recon3d_qflux_pre190612 (kemplab/FBA-pipeline): Transport, extracellular (part 14 of 16)
Organism: Homo sapiens
2851 reactions and 317 genes.

reaction | equation | compartment | EC | gene rule | PMID
HMR 0384 | 13Z,16Z,19Z-Docosatrienoic Acid [extracellular space] -> 13Z,16Z,19Z-Docosatrienoic Acid [cytosol] | several | - | (SLC27A4) or (SLC27A3) or (FABP4) or (FABP1) or (FABP2) or (FABP3) or (FABP5) or (FABP6) or (FABP7) or (SLC27A6) or (SLC27A1) or (FABP9) or (FABP12) or (CD36) | -
HMR 0387 | H2O [cytosol] + ATP [cytosol] + 13Z,16Z,19Z-Docosatrienoic Acid [cytosol] -> H+ [cytosol] + ADP [cytosol] + Orthophosphate [cytosol] + 13Z,16Z,19Z-Docosatrienoic Acid [extracellular space] | several | - | ABCA1 | -
HMR 0232 | 7Z-Hexadecenoic Acid [extracellular space] -> 7Z-Hexadecenoic Acid [cytosol] | several | - | (SLC27A4) or (SLC27A3) or (FABP4) or (FABP1) or (FABP2) or (FABP3) or (FABP5) or (FABP6) or (FABP7) or (SLC27A6) or (SLC27A1) or (FABP9) or (FABP12) or (CD36) | -
HMR 0235 | H2O [cytosol] + ATP [cytosol] + 7Z-Hexadecenoic Acid [cytosol] -> H+ [cytosol] + ADP [cytosol] + Orthophosphate [cytosol] + 7Z-Hexadecenoic Acid [extracellular space] | several | - | ABCA1 | -
HMR 0300 | 8Z,11Z-Eicosadienoic Acid [extracellular space] -> 8Z,11Z-Eicosadienoic Acid [cytosol] | several | - | (SLC27A4) or (SLC27A3) or (FABP4) or (FABP1) or (FABP2) or (FABP3) or (FABP5) or (FABP6) or (FABP7) or (SLC27A6) or (SLC27A1) or (FABP9) or (FABP12) or (CD36) | -
HMR 0303 | H2O [cytosol] + ATP [cytosol] + 8Z,11Z-Eicosadienoic Acid [cytosol] -> H+ [cytosol] + ADP [cytosol] + Orthophosphate [cytosol] + 8Z,11Z-Eicosadienoic Acid [extracellular space] | several | - | ABCA1 | -
HMR 0296 | 9Z-Eicosenoic Acid [extracellular space] -> 9Z-Eicosenoic Acid [cytosol] | several | - | (SLC27A4) or (SLC27A3) or (FABP4) or (FABP1) or (FABP2) or (FABP3) or (FABP5) or (FABP6) or (FABP7) or (SLC27A6) or (SLC27A1) or (FABP9) or (FABP12) or (CD36) | -
HMR 0299 | H2O [cytosol] + ATP [cytosol] + 9Z-Eicosenoic Acid [cytosol] -> H+ [cytosol] + ADP [cytosol] + Orthophosphate [cytosol] + 9Z-Eicosenoic Acid [extracellular space] | several | - | ABCA1 | -
HMR 0244 | 9Z-Heptadecenoic Acid [extracellular space] -> 9Z-Heptadecenoic Acid [cytosol] | several | - | (SLC27A4) or (SLC27A3) or (FABP4) or (FABP1) or (FABP2) or (FABP3) or (FABP5) or (FABP6) or (FABP7) or (SLC27A6) or (SLC27A1) or (FABP9) or (FABP12) or (CD36) | -
HMR 0247 | H2O [cytosol] + ATP [cytosol] + 9Z-Heptadecenoic Acid [cytosol] -> H+ [cytosol] + ADP [cytosol] + Orthophosphate [cytosol] + 9Z-Heptadecenoic Acid [extracellular space] | several | - | ABCA1 | -
HMR 0322 | 11Z-Docosenoic Acid [extracellular space] -> 11Z-Docosenoic Acid [cytosol] | several | - | (SLC27A4) or (SLC27A3) or (FABP4) or (FABP1) or (FABP2) or (FABP3) or (FABP5) or (FABP6) or (FABP7) or (SLC27A6) or (SLC27A1) or (FABP9) or (FABP12) or (CD36) | -
HMR 0325 | H2O [cytosol] + ATP [cytosol] + 11Z-Docosenoic Acid [cytosol] -> H+ [cytosol] + ADP [cytosol] + Orthophosphate [cytosol] + 11Z-Docosenoic Acid [extracellular space] | several | - | ABCA1 | -
HMR 0308 | Heneicosanoic Acid [extracellular space] -> Heneicosanoic Acid [cytosol] | several | - | (SLC27A4) or (SLC27A3) or (FABP4) or (FABP1) or (FABP2) or (FABP3) or (FABP5) or (FABP6) or (FABP7) or (SLC27A6) or (SLC27A1) or (FABP9) or (FABP12) or (CD36) | -
HMR 0311 | H2O [cytosol] + ATP [cytosol] + Heneicosanoic Acid [cytosol] -> H+ [cytosol] + ADP [cytosol] + Orthophosphate [cytosol] + Heneicosanoic Acid [extracellular space] | several | - | ABCA1 | -
HMR 0304 | 5Z,8Z,11Z-Eicosatrienoic Acid [extracellular space] -> 5Z,8Z,11Z-Eicosatrienoic Acid [cytosol] | several | - | (SLC27A4) or (SLC27A3) or (FABP4) or (FABP1) or (FABP2) or (FABP3) or (FABP5) or (FABP6) or (FABP7) or (SLC27A6) or (SLC27A1) or (FABP9) or (FABP12) or (CD36) | -
HMR 0307 | H2O [cytosol] + ATP [cytosol] + 5Z,8Z,11Z-Eicosatrienoic Acid [cytosol] -> H+ [cytosol] + ADP [cytosol] + Orthophosphate [cytosol] + 5Z,8Z,11Z-Eicosatrienoic Acid [extracellular space] | several | - | ABCA1 | -
HMR 0278 | Nonadecanoic Acid [extracellular space] -> Nonadecanoic Acid [cytosol] | several | - | (SLC27A4) or (SLC27A3) or (FABP4) or (FABP1) or (FABP2) or (FABP3) or (FABP5) or (FABP6) or (FABP7) or (SLC27A6) or (SLC27A1) or (FABP9) or (FABP12) or (CD36) | -
HMR 0281 | H2O [cytosol] + ATP [cytosol] + Nonadecanoic Acid [cytosol] -> H+ [cytosol] + ADP [cytosol] + Orthophosphate [cytosol] + Nonadecanoic Acid [extracellular space] | several | - | ABCA1 | -
HMR 0208 | 5Z-Tetradecenoic Acid [extracellular space] -> 5Z-Tetradecenoic Acid [cytosol] | several | - | (SLC27A4) or (SLC27A3) or (FABP4) or (FABP1) or (FABP2) or (FABP3) or (FABP5) or (FABP6) or (FABP7) or (SLC27A6) or (SLC27A1) or (FABP9) or (FABP12) or (CD36) | -
HMR 0211 | H2O [cytosol] + ATP [cytosol] + 5Z-Tetradecenoic Acid [cytosol] -> H+ [cytosol] + ADP [cytosol] + Orthophosphate [cytosol] + 5Z-Tetradecenoic Acid [extracellular space] | several | - | ABCA1 | -
HMR 0326 | Tricosanoic Acid [extracellular space] -> Tricosanoic Acid [cytosol] | several | - | (SLC27A4) or (SLC27A3) or (FABP4) or (FABP1) or (FABP2) or (FABP3) or (FABP5) or (FABP6) or (FABP7) or (SLC27A6) or (SLC27A1) or (FABP9) or (FABP12) or (CD36) | -
HMR 0329 | H2O [cytosol] + ATP [cytosol] + Tricosanoic Acid [cytosol] -> H+ [cytosol] + ADP [cytosol] + Orthophosphate [cytosol] + Tricosanoic Acid [extracellular space] | several | - | ABCA1 | -
HMR 0191 | Tridecanoic Acid [extracellular space] -> Tridecanoic Acid [cytosol] | several | - | (SLC27A4) or (SLC27A3) or (FABP4) or (FABP1) or (FABP2) or (FABP3) or (FABP5) or (FABP6) or (FABP7) or (SLC27A6) or (SLC27A1) or (FABP9) or (FABP12) or (CD36) | -
HMR 0194 | H2O [cytosol] + ATP [cytosol] + Tridecanoic Acid [cytosol] -> H+ [cytosol] + ADP [cytosol] + Orthophosphate [cytosol] + Tridecanoic Acid [extracellular space] | several | - | ABCA1 | -
HMR 0344 | 17Z-Hexacosenoic Acid [extracellular space] -> 17Z-Hexacosenoic Acid [cytosol] | several | - | (SLC27A4) or (SLC27A3) or (FABP4) or (FABP1) or (FABP2) or (FABP3) or (FABP5) or (FABP6) or (FABP7) or (SLC27A6) or (SLC27A1) or (FABP9) or (FABP12) or (CD36) | -
HMR 0347 | H2O [cytosol] + ATP [cytosol] + 17Z-Hexacosenoic Acid [cytosol] -> H+ [cytosol] + ADP [cytosol] + Orthophosphate [cytosol] + 17Z-Hexacosenoic Acid [extracellular space] | several | - | ABCA1 | -
Fatty Acid Transport via Diffusion | Adrenic Acid [extracellular space] <-> Adrenic Acid [cytosol] | several | - | - | -
Fatty Acid Electroneutral Transport | Sodium [cytosol] + Adrenic Acid [cytosol] <-> Sodium [extracellular space] + Adrenic Acid [extracellular space] | several | - | (SLC27A5) or (SLC27A2) | -
HMR 0415 | H2O [cytosol] + ATP [cytosol] + Adrenic Acid [cytosol] -> H+ [cytosol] + ADP [cytosol] + Orthophosphate [cytosol] + Adrenic Acid [extracellular space] | several | - | ABCA1 | -
Fatty Acid Transport via Diffusion | Arachidic Acid [extracellular space] <-> Arachidic Acid [cytosol] | several | - | - | -
Fatty Acid Electroneutral Transport | Sodium [cytosol] + Arachidic Acid [cytosol] <-> Sodium [extracellular space] + Arachidic Acid [extracellular space] | several | - | SLC27A5 | -
Uptake of Arachidate | ATP [cytosol] + CoA [cytosol] + Arachidic Acid [extracellular space] -> AMP [cytosol] + Diphosphate [cytosol] + Arachidoyl Coenzyme A [cytosol] | several | - | - | -
HMR 0287 | H2O [cytosol] + ATP [cytosol] + Arachidic Acid [cytosol] -> H+ [cytosol] + ADP [cytosol] + Orthophosphate [cytosol] + Arachidic Acid [extracellular space] | several | - | ABCA1 | -
Fatty Acid Transport via Diffusion | Docosapentaenoic Acid [extracellular space] <-> Docosapentaenoic Acid [cytosol] | several | - | - | -
HMR 0367 | H2O [cytosol] + ATP [cytosol] + Docosapentaenoic Acid [cytosol] -> H+ [cytosol] + ADP [cytosol] + Orthophosphate [cytosol] + Docosapentaenoic Acid [extracellular space] | several | - | ABCA1 | -
Fatty Acid Transport via Diffusion | Cervonic Acid, C22:6 N-3 [extracellular space] <-> Cervonic Acid, C22:6 N-3 [cytosol] | several | - | - | -
Fatty Acid Electroneutral Transport | Sodium [cytosol] + Cervonic Acid, C22:6 N-3 [cytosol] <-> Sodium [extracellular space] + Cervonic Acid, C22:6 N-3 [extracellular space] | several | - | (SLC27A5) or (SLC27A2) | -
Ce0328Te | Cervonic Acid, C22:6 N-3 [cytosol] <-> Cervonic Acid, C22:6 N-3 [extracellular space] | several | - | - | -
Transport of Docosahexaenoate | H2O [cytosol] + ATP [cytosol] + Cervonic Acid, C22:6 N-3 [cytosol] -> H+ [cytosol] + ADP [cytosol] + Orthophosphate [cytosol] + Cervonic Acid, C22:6 N-3 [extracellular space] | several | - | - | -
Fatty Acid Transport via Diffusion | (4Z,7Z,10Z,13Z,16Z)-Docosa-4,7,10,13,16-Pentaenoic Acid [extracellular space] <-> (4Z,7Z,10Z,13Z,16Z)-Docosa-4,7,10,13,16-Pentaenoic Acid [cytosol] | several | - | - | -
HMR 0427 | H2O [cytosol] + ATP [cytosol] + (4Z,7Z,10Z,13Z,16Z)-Docosa-4,7,10,13,16-Pentaenoic Acid [cytosol] -> H+ [cytosol] + ADP [cytosol] + Orthophosphate [cytosol] + (4Z,7Z,10Z,13Z,16Z)-Docosa-4,7,10,13,16-Pentaenoic Acid [extracellular space] | several | - | ABCA1 | -
Fatty Acid Transport via Diffusion | Dihomo-Gamma-Linolenate [extracellular space] <-> Dihomo-Gamma-Linolenate [cytosol] | several | - | SLC27A5 | -
ATP-Binding Cassette (ABC) Tcdb:3.A.1.211.1 | H2O [cytosol] + ATP [cytosol] + Dihomo-Gamma-Linolenate [cytosol] -> H+ [cytosol] + ADP [cytosol] + Orthophosphate [cytosol] + Dihomo-Gamma-Linolenate [extracellular space] | several | - | ABCA1 | -
Transport of Omega-3-Arachidonic Acid (Diffusion) | Omega-3-Arachidonic Acid [extracellular space] <-> Omega-3-Arachidonic Acid [cytosol] | several | - | - | -
HMR 0359 | H2O [cytosol] + ATP [cytosol] + Omega-3-Arachidonic Acid [cytosol] -> H+ [cytosol] + ADP [cytosol] + Orthophosphate [cytosol] + Omega-3-Arachidonic Acid [extracellular space] | several | - | ABCA1 | -
Fatty Acid Transport via Diffusion | (9E)-Octadecenoic Acid [extracellular space] <-> (9E)-Octadecenoic Acid [cytosol] | several | - | SLC27A2 | -
ATP-Binding Cassette (ABC) Tcdb:3.A.1.211.1 | H2O [cytosol] + ATP [cytosol] + (9E)-Octadecenoic Acid [cytosol] -> H+ [cytosol] + ADP [cytosol] + Orthophosphate [cytosol] + (9E)-Octadecenoic Acid [extracellular space] | several | - | ABCA1 | -
Fatty Acid Electroneutral Transport | Sodium [cytosol] + Hexadecanoate (N-C16:0) [cytosol] <-> Sodium [extracellular space] + Hexadecanoate (N-C16:0) [extracellular space] | several | - | (SLC27A4) or (SLC27A3) or (SLC27A1) | -
Fatty Acid Transport via Diffusion | Hexadecanoate (N-C16:0) [extracellular space] <-> Hexadecanoate (N-C16:0) [cytosol] | several | - | SLC27A5 | -
ATP-Binding Cassette (ABC) Tcdb:3.A.1.211.1 | H2O [cytosol] + ATP [cytosol] + Hexadecanoate (N-C16:0) [cytosol] -> H+ [cytosol] + ADP [cytosol] + Orthophosphate [cytosol] + Hexadecanoate (N-C16:0) [extracellular space] | several | - | ABCA1 | -
Transport of Hexadecanoate | ATP [cytosol] + CoA [cytosol] + Hexadecanoate (N-C16:0) [extracellular space] -> AMP [cytosol] + Diphosphate [cytosol] + Palmitoyl Coenzyme A (N-C16:0 Coenzyme A) [cytosol] | several | 6.2.1.3 | SLC27A4 | 12856180
Fatty Acid Transport via Diffusion | Cerotic Acid [extracellular space] <-> Cerotic Acid [cytosol] | several | - | - | -
HMR 0343 | H2O [cytosol] + ATP [cytosol] + Cerotic Acid [cytosol] -> H+ [cytosol] + ADP [cytosol] + Orthophosphate [cytosol] + Cerotic Acid [extracellular space] | several | - | ABCA1 | -
Fatty Acid Transport via Diffusion | Margaric Acid [extracellular space] <-> Margaric Acid [cytosol] | several | - | - | -
HMR 0239 | H2O [cytosol] + ATP [cytosol] + Margaric Acid [cytosol] -> H+ [cytosol] + ADP [cytosol] + Orthophosphate [cytosol] + Margaric Acid [extracellular space] | several | - | ABCA1 | -
Fatty Acid Electroneutral Transport | Sodium [cytosol] + Lignocerate [cytosol] <-> Sodium [extracellular space] + Lignocerate [extracellular space] | several | - | (SLC27A5) or (SLC27A2) | -
Fatty Acid Transport via Diffusion | Lignocerate [extracellular space] <-> Lignocerate [cytosol] | several | - | SLC27A2 | -
ATP-Binding Cassette (ABC) Tcdb:3.A.1.211.1 | H2O [cytosol] + ATP [cytosol] + Lignocerate [cytosol] -> H+ [cytosol] + ADP [cytosol] + Orthophosphate [cytosol] + Lignocerate [extracellular space] | several | - | ABCA1 | -
Lignocerate Transport by FATP | ATP [cytosol] + CoA [cytosol] + Lignocerate [extracellular space] -> AMP [cytosol] + Diphosphate [cytosol] + Tetracosanoyl Coenzyme A [cytosol] | several | - | (SLC27A2) or (SLC27A1) | -
Fatty Acid Transport via Diffusion | Linoelaidic Acid (All Trans C18:2) [extracellular space] <-> Linoelaidic Acid (All Trans C18:2) [cytosol] | several | - | - | -
HMR 0277 | H2O [cytosol] + ATP [cytosol] + Linoelaidic Acid (All Trans C18:2) [cytosol] -> H+ [cytosol] + ADP [cytosol] + Orthophosphate [cytosol] + Linoelaidic Acid (All Trans C18:2) [extracellular space] | several | - | ABCA1 | -
Linoleic Acid (N-C18:2) Transport in via Diffusion | Linoleate [extracellular space] <-> Linoleate [cytosol] | several | - | SLC27A5 | -
ATP-Binding Cassette (ABC) Tcdb:3.A.1.211.1 | H2O [cytosol] + ATP [cytosol] + Linoleate [cytosol] -> H+ [cytosol] + ADP [cytosol] + Orthophosphate [cytosol] + Linoleate [extracellular space] | several | - | ABCA1 | -
Uptake of Linoleic Acid | ATP [cytosol] + CoA [cytosol] + Linoleate [extracellular space] -> AMP [cytosol] + Diphosphate [cytosol] + Linoleic Coenzyme A [cytosol] | several | - | SLC27A4 | 12856180
HMR 0017 | Smcfa-Blood-Pool -> 0.125 Octanoate (N-C8:0) + 0.125 Decanoate (N-C10:0) + 0.125 Butyrate + 0.125 Nonanoic Acid + 0.125 Heptylic Acid + 0.125 Undecylic Acid + 0.125 Valeric Acid + 0.125 Caproic Acid | extracellular space | - | - | -
HMR 0176 | Nonanoic Acid [extracellular space] <-> Nonanoic Acid [cytosol] | several | - | (SLC27A4) or (SLC27A3) or (FABP4) or (FABP1) or (FABP2) or (FABP3) or (FABP5) or (FABP6) or (FABP7) or (SLC27A6) or (SLC27A1) or (FABP9) or (FABP12) or (CD36) | -
HMR 0170 | Heptylic Acid [extracellular space] <-> Heptylic Acid [cytosol] | several | - | (SLC27A4) or (SLC27A3) or (FABP4) or (FABP1) or (FABP2) or (FABP3) or (FABP5) or (FABP6) or (FABP7) or (SLC27A6) or (SLC27A1) or (FABP9) or (FABP12) or (CD36) | -
HMR 0183 | Undecylic Acid [extracellular space] <-> Undecylic Acid [cytosol] | several | - | (SLC27A4) or (SLC27A3) or (FABP4) or (FABP1) or (FABP2) or (FABP3) or (FABP5) or (FABP6) or (FABP7) or (SLC27A6) or (SLC27A1) or (FABP9) or (FABP12) or (CD36) | -
HMR 0164 | Valeric Acid [extracellular space] <-> Valeric Acid [cytosol] | several | - | (SLC27A4) or (SLC27A3) or (FABP4) or (FABP1) or (FABP2) or (FABP3) or (FABP5) or (FABP6) or (FABP7) or (SLC27A6) or (SLC27A1) or (FABP9) or (FABP12) or (CD36) | -
HMR 0167 | Caproic Acid [extracellular space] <-> Caproic Acid [cytosol] | several | - | (SLC27A4) or (SLC27A3) or (FABP4) or (FABP1) or (FABP2) or (FABP3) or (FABP5) or (FABP6) or (FABP7) or (SLC27A6) or (SLC27A1) or (FABP9) or (FABP12) or (CD36) | -
Octanoate Transport via Diffusion | Octanoate (N-C8:0) [extracellular space] <-> Octanoate (N-C8:0) [cytosol] | several | - | - | -
Transport of Octanoate (Octanoic Acid, Caprylate), Extracellular | Octanoate (N-C8:0) [cytosol] <-> Octanoate (N-C8:0) [extracellular space] | several | - | - | -
HMR_0029 | Activation-PPARA [cytosol] -> Activation-PPARA [extracellular space] | several | - | (APOA5) or (CCN2) or (AGT) or (ABCA1) or (APOA1) or (APOA2) or (ANGPTL4) or (ABCB4) or (CD36) | -
HMR 0317 | H2O [cytosol] + ATP [cytosol] + Docosanoic Acid [cytosol] -> H+ [cytosol] + ADP [cytosol] + Orthophosphate [cytosol] + Docosanoic Acid [extracellular space] | several | - | ABCA1 | -
HMR 0321 | H2O [cytosol] + ATP [cytosol] + 13-Docosenoate [cytosol] -> H+ [cytosol] + ADP [cytosol] + Orthophosphate [cytosol] + 13-Docosenoate [extracellular space] | several | - | ABCA1 | -
HMR_0470 | H2O [cytosol] + ATP [cytosol] + Bile-Pc-Pool [cytosol] -> H+ [cytosol] + ADP [cytosol] + Orthophosphate [cytosol] + Bile-Pc-Pool [extracellular space] | several | - | ABCB4 | -
HMR 0770 | D-Glucosyl-N-Acylsphingosine [cytosol] <-> D-Glucosyl-N-Acylsphingosine [extracellular space] | several | - | GLTP | -
Endocytosis of Glucosylceramide | H2O [Golgi apparatus] + ATP [Golgi apparatus] + D-Glucosyl-N-Acylsphingosine [extracellular space] -> H+ [Golgi apparatus] + D-Glucosyl-N-Acylsphingosine [Golgi apparatus] + Orthophosphate [Golgi apparatus] + ADP [Golgi apparatus] | several | - | - | -
Vesicle Transport of Glucosylceramide from Golgi to Extracellular | D-Glucosyl-N-Acylsphingosine [Golgi apparatus] -> D-Glucosyl-N-Acylsphingosine [extracellular space] | several | - | - | -
Endocytosis of Glucosylceramide | H2O [lysosome] + ATP [lysosome] + D-Glucosyl-N-Acylsphingosine [extracellular space] -> Orthophosphate [lysosome] + H+ [lysosome] + D-Glucosyl-N-Acylsphingosine [lysosome] + ADP [lysosome] | several | - | - | -
HMR 1897 | H2O [endoplasmic reticulum] + ATP [endoplasmic reticulum] + Mono(Glucosyluronic Acid)Bilirubin [endoplasmic reticulum] -> ADP [endoplasmic reticulum] + Mono(Glucosyluronic Acid)Bilirubin [extracellular space] + H+ [endoplasmic reticulum] + Orthophosphate [endoplasmic reticulum] | several | - | (ABCC2) or (ABCC1) | -
HMR_4938 | 3 Sodium [extracellular space] + Succinate [extracellular space] -> 3 Sodium [cytosol] + Succinate [cytosol] | several | - | SLC13A3 | -
HMR_5231 | LPL [cytosol] <-> LPL [extracellular space] | several | - | - | -
HMR_5232 | HDL-Remnant (High-Density Lipoprotein) [extracellular space] -> HDL-Remnant (High-Density Lipoprotein) [lysosome] | several | - | - | -
HMR_5236 | HDL (High-Density Lipoprotein) [endoplasmic reticulum] -> HDL (High-Density Lipoprotein) [extracellular space] | several | - | - | -
HMR_5237 | LDL-Remnant (Low-Density Lipoprotein) [extracellular space] -> LDL-Remnant (Low-Density Lipoprotein) [lysosome] | several | - | - | -
HMR_5240 | LDL (Low-Density Lipoprotein) [endoplasmic reticulum] -> LDL (Low-Density Lipoprotein) [extracellular space] | several | - | - | -
HMR_5246 | Chylomicron-Remnant [extracellular space] -> Chylomicron-Remnant [lysosome] | several | - | LDLR | -
HMR_5996 | 3 Sodium [extracellular space] + Citrate [extracellular space] -> 3 Sodium [cytosol] + Citrate [cytosol] | several | - | (SLC13A3) or (SLC7A6) | -
HMR 6359 | 2 Sodium [extracellular space] + Deoxyguanosine [extracellular space] -> 2 Sodium [cytosol] + Deoxyguanosine [cytosol] | several | - | SLC28A3 | -
HMR 6362 | 2 Sodium [extracellular space] + Deoxyuridine [extracellular space] -> 2 Sodium [cytosol] + Deoxyuridine [cytosol] | several | - | SLC28A3 | -
HMR 6363 | 2 Sodium [extracellular space] + 2-Deoxyadenosine [extracellular space] -> 2 Sodium [cytosol] + 2-Deoxyadenosine [cytosol] | several | - | SLC28A3 | -
HMR 6364 | 2 Sodium [extracellular space] + Deoxycytidine [extracellular space] -> 2 Sodium [cytosol] + Deoxycytidine [cytosol] | several | - | SLC28A3 | -
HMR 6365 | 2 Sodium [extracellular space] + Deoxyinosine [extracellular space] -> 2 Sodium [cytosol] + Deoxyinosine [cytosol] | several | - | SLC28A3 | -
HMR_6439 | Gama-Tocotrienol [extracellular space] -> Gama-Tocotrienol [cytosol] | several | - | - | -
HMR_6991 | Nitrite [cytosol] <-> Nitrite [extracellular space] | several | - | - | -
HMR_7109 | Benzpyrene [extracellular space] -> Benzpyrene [cytosol] | several | - | - | -
HMR_7115 | Trichloroethene [extracellular space] -> Trichloroethene [cytosol] | several | - | - | -
HMR_7117 | Bromobenzene [extracellular space] -> Bromobenzene [cytosol] | several | - | - | -
HMR_7119 | 7,12-Dimethylbenz[A]Anthracene [extracellular space] -> 7,12-Dimethylbenz[A]Anthracene [cytosol] | several | - | - | -
HMR_7121 | 4-(N-Nitrosomethylamino)-1-(3-Pyridyl)-1-Butanone [extracellular space] -> 4-(N-Nitrosomethylamino)-1-(3-Pyridyl)-1-Butanone [cytosol] | several | - | - | -
HMR_7123 | 1-Nitronaphthalene [extracellular space] -> 1-Nitronaphthalene [cytosol] | several | - | - | -
HMR_7125 | 1,1-Dichloroethylene [extracellular space] -> 1,1-Dichloroethylene [cytosol] | several | - | - | -
HMR_7127 | 1,2-Dibromoethane [extracellular space] -> 1,2-Dibromoethane [cytosol] | several | - | - | -
HMR_7660 | Apoc-Lysine [cytosol] <-> Apoc-Lysine [extracellular space] | several | - | - | -
HMR 7898 | Iinosine-5'-Triphosphate [cytosol] <-> Iinosine-5'-Triphosphate [extracellular space] | several | - | - | -
HMR 7900 | Deoxyinosine-5'-Triphosphate [cytosol] <-> Deoxyinosine-5'-Triphosphate [extracellular space] | several | - | - | -
HMR_7901 | Hemoglobin [cytosol] <-> Hemoglobin [extracellular space] | several | - | - | -
HMR 7906 | Dihydroneopterin [cytosol] <-> Dihydroneopterin [extracellular space] | several | - | - | -
HMR 8023 | Peptidyl-L-Lysine [cytosol] <-> Peptidyl-L-Lysine [extracellular space] | several | - | - | -
HMR 8056 | Hydroxy Nifedipine [cytosol] <-> Hydroxy Nifedipine [extracellular space] | several | - | - | -
HMR 8374 | Chitin [cytosol] <-> Chitin [extracellular space] | several | - | - | -
HMR 8567 | Maltodecaose [cytosol] <-> Maltodecaose [extracellular space] | several | - | - | -
HMR_8798 | Phenylacetylglycine [cytosol] <-> Phenylacetylglycine [extracellular space] | several | - | - | -
HMR_8877 | 2 Sodium [extracellular space] + D-Galactose [extracellular space] -> 2 Sodium [cytosol] + D-Galactose [cytosol] | several | - | SLC5A1 | -
HMR_9173 | Xanthosine 5'-Triphosphate [cytosol] <-> Xanthosine 5'-Triphosphate [extracellular space] | several | - | - | -
HMR 9175 | Itaconic Acid [cytosol] <-> Itaconic Acid [extracellular space] | several | - | - | -
HMR_9183 | Adenosine Diphosphoglucose [cytosol] <-> Adenosine Diphosphoglucose [extracellular space] | several | - | - | -
HMR 9184 | Adenosine-5'-Diphosphate-D-Mannose [cytosol] <-> Adenosine-5'-Diphosphate-D-Mannose [extracellular space] | several | - | - | -
HMR 9185 | D-Ribulose [cytosol] <-> D-Ribulose [extracellular space] | several | - | - | -
HMR 9187 | D-Glucose 1,6-Bisphosphate [cytosol] <-> D-Glucose 1,6-Bisphosphate [extracellular space] | several | - | - | -
HMR 9188 | Hyodesoxycholic Acid [cytosol] <-> Hyodesoxycholic Acid [extracellular space] | several | - | - | -
HMR 9189 | Glycodeoxycholic Acid [cytosol] <-> Glycodeoxycholic Acid [extracellular space] | several | - | - | -
HMR 9191 | D-Serine [extracellular space] -> D-Serine [cytosol] | several | - | (SLC7A10) or (SLC3A2) | -
HMR_9585 | H+ [cytosol] + Quinidine [extracellular space] -> H+ [extracellular space] + Quinidine [cytosol] | several | - | SLC67A1 | -
HMR_9586 | Magnesium [extracellular space] -> Magnesium [cytosol] | several | - | (SLC41A1) or (SLC41A2) | -
HMR_9587 | Cu2+ [extracellular space] -> Cu2+ [cytosol] | several | - | SLC31A1 | -
HMR 9608 | 2 Sodium [extracellular space] + Lipoate [extracellular space] -> 2 Sodium [cytosol] + Lipoate [cytosol] | several | - | SLC5A6 | -
Na+/succinate symporter | Sodium [extracellular space] + Succinate [extracellular space] -> Sodium [cytosol] + Succinate [cytosol] | several | - | SLC13A2 | -
HMR 9619 | H+ [extracellular space] + Creatinine [extracellular space] -> H+ [cytosol] + Creatinine [cytosol] | several | - | (SLC47A2) or (SLC47A1) | -
HMR 9621 | Sodium [extracellular space] + Sulfotaurolithocholate [extracellular space] -> Sodium [cytosol] + Sulfotaurolithocholate [cytosol] | several | - | SLC10A6 | -
HMR 9635 | Glycophosphatidylinositol (Gpi) Signal Sequence (C-Terminal Peptide) [cytosol] <-> Glycophosphatidylinositol (Gpi) Signal Sequence (C-Terminal Peptide) [extracellular space] | several | - | - | -
HMR_9637 | 5'-Deoxyadenosine [cytosol] <-> 5'-Deoxyadenosine [extracellular space] | several | - | - | -
HMR 9638 | 4-Aminobutanal [cytosol] <-> 4-Aminobutanal [extracellular space] | several | - | - | -
HMR 9639 | Alloxan [cytosol] <-> Alloxan [extracellular space] | several | - | - | -
HMR 9640 | Galactosyl Glucosyl Ceramide [cytosol] <-> Galactosyl Glucosyl Ceramide [extracellular space] | several | - | - | -
Lactosylceramide Endocytosis | Galactosyl Glucosyl Ceramide [extracellular space] -> Galactosyl Glucosyl Ceramide [Golgi apparatus] | several | - | - | -
Lactosylceramide Endocytosis | Galactosyl Glucosyl Ceramide [extracellular space] -> Galactosyl Glucosyl Ceramide [lysosome] | several | - | - | -
HMR 9642 | Adenosine-5'-Diphosphate-D-Ribose 2-Phosphate [cytosol] <-> Adenosine-5'-Diphosphate-D-Ribose 2-Phosphate [extracellular space] | several | - | - | -
HMR 9644 | (Gal)4 (Glc)1 (GlcNAc)3 (LFuc)2 (Cer)1 [cytosol] <-> (Gal)4 (Glc)1 (GlcNAc)3 (LFuc)2 (Cer)1 [extracellular space] | several | - | - | -
HMR 9647 | V3(Neuac)2-Gb5Cer ((Gal)3 (GalNAc)1 (Glc)1 (Neu5Ac)2 (Cer)1) [cytosol] <-> V3(Neuac)2-Gb5Cer ((Gal)3 (GalNAc)1 (Glc)1 (Neu5Ac)2 (Cer)1) [extracellular space] | several | - | - | -
HMR 9648 | ((N-Acetyl-D-Glucosaminyl)5-(Alpha-D-Mannosyl)2-Beta-D-Mannosyl-Diacetylchitobiosyl)-L-Asparagine (Protein) [cytosol] <-> ((N-Acetyl-D-Glucosaminyl)5-(Alpha-D-Mannosyl)2-Beta-D-Mannosyl-Diacetylchitobiosyl)-L-Asparagine (Protein) [extracellular space] | several | - | - | -
HMR 9652 | Homovanillate [cytosol] -> Homovanillate [extracellular space] | several | - | - | -
HMR_9653 | Deacylated-Glycophosphatidylinositol (Gpi)-Anchored Protein [cytosol] <-> Deacylated-Glycophosphatidylinositol (Gpi)-Anchored Protein [extracellular space] | several | - | - | -
HMR_9654 | Deacylated-(Phosphoethanolaminyl-Dimannosyl),(Phosphoethanolaminyl)-Mannosyl-Glucosaminyl-Acylphosphatidylinositol [cytosol] <-> Deacylated-(Phosphoethanolaminyl-Dimannosyl),(Phosphoethanolaminyl)-Mannosyl-Glucosaminyl-Acylphosphatidylinositol [extracellular space] | several | - | - | -
HMR 9656 | 4 Hydroxy Retinoic Acid [cytosol] <-> 4 Hydroxy Retinoic Acid [extracellular space] | several | - | - | -
HMR 9657 | 2-Keto-3-Deoxy-D-Glycero-D-Galactononic Acid [cytosol] <-> 2-Keto-3-Deoxy-D-Glycero-D-Galactononic Acid [extracellular space] | several | - | - | -
HMR 9658 | M3Gacpail Prot Heparan Sulfate [cytosol] <-> M3Gacpail Prot Heparan Sulfate [extracellular space] | several | - | - | -
HMR_9659 | Eumelanin [cytosol] <-> Eumelanin [extracellular space] | several | - | - | -
HMR 9663 | ({[(mannosyl),(phosphoethanolaminyl)]-dimannosyl},{phosphoethanolaminyl})-mannosyl-glucosaminyl-acylphosphatidylinositol-Protein (M4B) [cytosol] <-> ({[(mannosyl),(phosphoethanolaminyl)]-dimannosyl},{phosphoethanolaminyl})-mannosyl-glucosaminyl-acylphosphatidylinositol-Protein (M4B) [extracellular space] | several | - | - | -
HMR 9720 | Dolichol, Human Liver Homolog [cytosol] -> Dolichol, Human Liver Homolog [extracellular space] | several | - | - | -
HMR_9728 | Glycogen [cytosol] <-> Glycogen [extracellular space] | several | - | - | -
HMR_9731 | Glycophosphatidylinositol (Gpi)-Anchored Protein Precursor [cytosol] <-> Glycophosphatidylinositol (Gpi)-Anchored Protein Precursor [extracellular space] | several | - | - | -
Glucuronidated bile acid excretion (CA-24G) | H2O [cytosol] + ATP [cytosol] + Cholic acid-24glucuronide, CA-24G [cytosol] -> H+ [cytosol] + ADP [cytosol] + Orthophosphate [cytosol] + Cholic acid-24glucuronide, CA-24G [extracellular space] | several | - | (ABCC2) or (ABCC3) or (ABCG2) | -
Glucuronidated Compound Transport (CA-24G) | Cholic acid-24glucuronide, CA-24G [cytosol] <-> Cholic acid-24glucuronide, CA-24G [endoplasmic reticulum] | several | - | - | -
Glucuronidated bile acid excretion (CDCA-24G) | H2O [cytosol] + ATP [cytosol] + Chenodeoxycholic acid-24glucuronide, CDCA-24G [cytosol] -> H+ [cytosol] + ADP [cytosol] + Orthophosphate [cytosol] + Chenodeoxycholic acid-24glucuronide, CDCA-24G [extracellular space] | several | - | (ABCC2) or (ABCB11) or (ABCC3) or (ABCG2) | -
Glucuronidated Compound Transport (CDCA-24G) | Chenodeoxycholic acid-24glucuronide, CDCA-24G [cytosol] <-> Chenodeoxycholic acid-24glucuronide, CDCA-24G [endoplasmic reticulum] | several | - | - | -
Glucuronidated bile acid excretion (CDCA-3G) | H2O [cytosol] + ATP [cytosol] + Chenodeoxycholic acid-3glucuronide, CDCA-3G [cytosol] -> H+ [cytosol] + ADP [cytosol] + Orthophosphate [cytosol] + Chenodeoxycholic acid-3glucuronide, CDCA-3G [extracellular space] | several | - | (ABCC2) or (ABCB11) or (ABCC3) or (ABCG2) | -
Glucuronidated Compound Transport (CDCA-3G) | Chenodeoxycholic acid-3glucuronide, CDCA-3G [cytosol] <-> Chenodeoxycholic acid-3glucuronide, CDCA-3G [endoplasmic reticulum] | several | - | - | -
Glucuronidated bile acid excretion (DCA-24g) | H2O [cytosol] + ATP [cytosol] + Deoxycholic acid-24glucuronide, CDA-24G [cytosol] -> H+ [cytosol] + ADP [cytosol] + Orthophosphate [cytosol] + Deoxycholic acid-24glucuronide, CDA-24G [extracellular space] | several | - | (ABCC2) or (ABCB11) or (ABCC3) or (ABCG2) | -
Glucuronidated Compound Transport (DCA-24g) | Deoxycholic acid-24glucuronide, CDA-24G [cytosol] <-> Deoxycholic acid-24glucuronide, CDA-24G [endoplasmic reticulum] | several | - | - | -
Glucuronidated bile acid excretion (DCA-3G) | H2O [cytosol] + ATP [cytosol] + Deoxycholic acid-3glucuronide, CDA-3G [cytosol] -> H+ [cytosol] + ADP [cytosol] + Orthophosphate [cytosol] + Deoxycholic acid-3glucuronide, CDA-3G [extracellular space] | several | - | (ABCC2) or (ABCB11) or (ABCC3) or (ABCG2) | -
Glucuronidated Compound Transport (DCA-3G) | Deoxycholic acid-3glucuronide, CDA-3G [cytosol] <-> Deoxycholic acid-3glucuronide, CDA-3G [endoplasmic reticulum] | several | - | - | -
Glucuronidated bile acid excretion (HCA-24G) | H2O [cytosol] + ATP [cytosol] + Hyocholic acid-24glucuronide, HCA-24G [cytosol] -> H+ [cytosol] + ADP [cytosol] + Orthophosphate [cytosol] + Hyocholic acid-24glucuronide, HCA-24G [extracellular space] | several | - | (ABCC2) or (ABCB11) or (ABCC3) or (ABCG2) | -
Glucuronidated Compound Transport (HCA-24G) | Hyocholic acid-24glucuronide, HCA-24G [cytosol] <-> Hyocholic acid-24glucuronide, HCA-24G [endoplasmic reticulum] | several | - | - | -
Glucuronidated bile acid excretion (HCA-6G) | H2O [cytosol] + ATP [cytosol] + Hyocholic acid-6glucuronide, HCA-6G [cytosol] -> H+ [cytosol] + ADP [cytosol] + Orthophosphate [cytosol] + Hyocholic acid-6glucuronide, HCA-6G [extracellular space] | several | - | (ABCC2) or (ABCB11) or (ABCC3) or (ABCG2) | -
Glucuronidated Compound Transport (HCA-6G) | Hyocholic acid-6glucuronide, HCA-6G [cytosol] <-> Hyocholic acid-6glucuronide, HCA-6G [endoplasmic reticulum] | several | - | - | -
Glucuronidated bile acid excretion (HDCA-24G) | H2O [cytosol] + ATP [cytosol] + Hyodeoxycholic acid-24glucuronide, HDCA-24G [cytosol] -> H+ [cytosol] + ADP [cytosol] + Orthophosphate [cytosol] + Hyodeoxycholic acid-24glucuronide, HDCA-24G [extracellular space] | several | - | (ABCC2) or (ABCB11) or (ABCC3) or (ABCG2) | -
Glucuronidated Compound Transport (HDCA-24G) | Hyodeoxycholic acid-24glucuronide, HDCA-24G [cytosol] <-> Hyodeoxycholic acid-24glucuronide, HDCA-24G [endoplasmic reticulum] | several | - | - | -
Glucuronidated bile acid excretion (HDCA-6G) | H2O [cytosol] + ATP [cytosol] + Hyodeoxycholic acid-6glucuronide, HDCA-6G [cytosol] -> H+ [cytosol] + ADP [cytosol] + Orthophosphate [cytosol] + Hyodeoxycholic acid-6glucuronide, HDCA-6G [extracellular space] | several | - | (ABCC2) or (ABCB11) or (ABCC3) or (ABCG2) | -
Glucuronidated Compound Transport (HDCA-6G) | Hyodeoxycholic acid-6glucuronide, HDCA-6G [cytosol] <-> Hyodeoxycholic acid-6glucuronide, HDCA-6G [endoplasmic reticulum] | several | - | - | -
Glucuronidated bile acid excretion (LCA-24G) | H2O [cytosol] + ATP [cytosol] + Lithocholic acid-24glucuronide, CDCA-24G [cytosol] -> H+ [cytosol] + ADP [cytosol] + Orthophosphate [cytosol] + Lithocholic acid-24glucuronide, CDCA-24G [extracellular space] | several | - | (ABCC2) or (ABCB11) or (ABCC3) or (ABCG2) | -
Glucuronidated Compound Transport (LCA-24G) | Lithocholic acid-24glucuronide, CDCA-24G [cytosol] <-> Lithocholic acid-24glucuronide, CDCA-24G [endoplasmic reticulum] | several | - | - | -
Glucuronidated bile acid excretion (LCA-3G) | H2O [cytosol] + ATP [cytosol] + Lithocholic acid-3glucuronide, CDCA-3G [cytosol] -> H+ [cytosol] + ADP [cytosol] + Orthophosphate [cytosol] + Lithocholic acid-3glucuronide, CDCA-3G [extracellular space] | several | - | (ABCC2) or (ABCB11) or (ABCC3) or (ABCG2) | -
Glucuronidated Compound Transport (LCA-3G) | Lithocholic acid-3glucuronide, CDCA-3G [cytosol] <-> Lithocholic acid-3glucuronide, CDCA-3G [endoplasmic reticulum] | several | - | - | -
Bile salt transport (hyodeoxycholic acid) | Hyodesoxycholic Acid [cytosol] <-> Hyodesoxycholic Acid [endoplasmic reticulum] | several | - | - | -
1A25HVITD2t | 1-Alpha,25-Dihydroxyvitamin D2 [cytosol] <-> 1-Alpha,25-Dihydroxyvitamin D2 [extracellular space] | several | - | - | -
N1-Methylnicotinamide Transport | H2O [cytosol] + 1-Methylnicotinamide [cytosol] + ATP [cytosol] -> H+ [cytosol] + 1-Methylnicotinamide [extracellular space] + ADP [cytosol] + Orthophosphate [cytosol] | several | - | - | -
Transport of 1-Methylnicotinamide | 1-Methylnicotinamide [extracellular space] <-> 1-Methylnicotinamide [cytosol] | several | - | - | -
25-Hydroxyvitamin D2 Transport from Cytoplasm | 25-Hydroxyvitamin D2 [cytosol] -> 25-Hydroxyvitamin D2 [extracellular space] | several | - | - | -
25-Hydroxyvitamin D2 Transport in Cytoplasm | 25-Hydroxyvitamin D2 [extracellular space] -> 25-Hydroxyvitamin D2 [cytosol] | several | - | - | -
25-Hydroxyvitamin D3 Transport from Cytoplasm | Calcidiol [cytosol] -> Calcidiol [extracellular space] | several | - | - | -
Vitamin D Transport by Magalin And Cubulin | Calcidiol [extracellular space] -> Calcidiol [cytosol] | several | - | (GC) and (LRP2) and (CUBN) | -
ADPribose Transport | Adenosine-5'-Diphosphate-Ribose [extracellular space] -> Adenosine-5'-Diphosphate-Ribose [cytosol] | several | - | CD38 | -
Transport of Adenosine-5'-Diphosphate-Ribose | Adenosine-5'-Diphosphate-Ribose [cytosol] <-> Adenosine-5'-Diphosphate-Ribose [extracellular space] | several | - | - | -
Adrenaline Secretion via Secretory Vesicle (ATP Driven) | H2O [cytosol] + ATP [cytosol] + Adrenaline [cytosol] -> H+ [cytosol] + ADP [cytosol] + Orthophosphate [cytosol] + Adrenaline [extracellular space] | several | - | (SLC18A1) or (SLC18A2) | -
Adrenaline (Epinephrine) Transport, Uniport | Adrenaline [extracellular space] <-> Adrenaline [cytosol] | several | - | - | -
Biotin Reversible Transport via Proton Symport | H+ [extracellular space] + Biotin [extracellular space] <-> H+ [cytosol] + Biotin [cytosol] | several | - | SLC16A1 | -
Release of Biotin Across the Basolatral Membrane | Biotin [cytosol] -> Biotin [extracellular space] | several | - | - | 10064315
Biotin Transport via Sodium Symport | H2O [cytosol] + ATP [cytosol] + Sodium [extracellular space] + Biotin [extracellular space] -> H+ [cytosol] + ADP [cytosol] + Orthophosphate [cytosol] + Sodium [cytosol] + Biotin [cytosol] | several | - | SLC5A6 | -
Biotin Uptake (Antiport) | H+ [cytosol] + Biotin [extracellular space] -> H+ [extracellular space] + Biotin [cytosol] | several | - | SLC19A3 | -
Biotin Transport via Sodium Symport | H2O [cytosol] + ATP [cytosol] + 2 Sodium [extracellular space] + Biotin [extracellular space] -> H+ [cytosol] + ADP [cytosol] + Orthophosphate [cytosol] + 2 Sodium [cytosol] + Biotin [cytosol] | several | - | SLC5A6 | -
HMR 9609 | 2 Sodium [extracellular space] + Biotin [extracellular space] -> 2 Sodium [cytosol] + Biotin [cytosol] | several | - | SLC5A6 | -
Creatine Transport (Sodium Symport) (2:1) | 2 Sodium [extracellular space] + Creatine [extracellular space] <-> 2 Sodium [cytosol] + Creatine [cytosol] | several | - | (SLC6A10P) or (SLC6A8) | -
Neurotransmitter:Sodium Symporter (Nss) Tcdb:2.A.22.3.4 | Creatine [cytosol] <-> Creatine [extracellular space] | several | - | SLC6A8 | -
Bile Acid Intracellular Transport | Glycochenodeoxycholate [extracellular space] <-> Glycochenodeoxycholate [cytosol] | several | - | - | -
ATP-Binding Cassette (ABC) Tcdb:3.A.1.201.2 | H2O [cytosol] + ATP [cytosol] + Glycochenodeoxycholate [cytosol] -> H+ [cytosol] + ADP [cytosol] + Orthophosphate [cytosol] + Glycochenodeoxycholate [extracellular space] | several | - | ABCB11 | -
Active Transport | Glycochenodeoxycholate [extracellular space] + Lepidimoide [extracellular space] -> Glycochenodeoxycholate [cytosol] + Lepidimoide [cytosol] | several | - | - | -
Glycoside-Pentoside-Hexuronide (Gph):Cation Symporter Tcdb:2.A.28.1.1 | 2 Sodium [extracellular space] + Glycochenodeoxycholate [extracellular space] -> 2 Sodium [cytosol] + Glycochenodeoxycholate [cytosol] | several | - | SLC10A1 | -
Transport of 2, 6 Dimethylheptanoyl Carnitine, Extracellular | 2,6 Dimethylheptanoyl Carnitine [cytosol] <-> 2,6 Dimethylheptanoyl Carnitine [extracellular space] | several | - | - | 9299016
Transport of 2, 6 Dimethylheptanoyl Carnitine | 2,6 Dimethylheptanoyl Carnitine [extracellular space] <-> 2,6 Dimethylheptanoyl Carnitine [cytosol] | several | - | - | -
Fatty Acid Electroneutral Transport | Sodium [cytosol] + Octadecenoate (N-C18:1) [cytosol] <-> Sodium [extracellular space] + Octadecenoate (N-C18:1) [extracellular space] | several | - | SLC27A1 | -
Fatty Acid Transport via Diffusion | Octadecenoate (N-C18:1) [extracellular space] <-> Octadecenoate (N-C18:1) [cytosol] | several | - | SLC27A5 | -
ATP-Binding Cassette (ABC) Tcdb:3.A.1.211.1 | H2O [cytosol] + ATP [cytosol] + Octadecenoate (N-C18:1) [cytosol] -> H+ [cytosol] + ADP [cytosol] + Orthophosphate [cytosol] + Octadecenoate (N-C18:1) [extracellular space] | several | - | ABCA1 | -